GCA_000026225.1 (dienerlab/2026_strain_course): methylerythritol phosphate pathway II
Organism: an organism or community that the file does not name
14 reactions and 10 genes.

- CTP + 2-C-methyl-D-erythritol4-phosphate <=> PPi + 4--cytidine5-diphospho-2-C-methyl-D-erythritol in the cytosol. CTP: 2-C-Methyl-D-erythritol 4-phosphate cytidylyltransferase (EC 2.7.7.60), encoded by CU928158_2_294.
- ATP + 4--cytidine5-diphospho-2-C-methyl-D-erythritol => H+ + ADP + 2-phospho-4--cytidine5-diphospho-2-C-methyl-D-erythritol in the cytosol. ATP:4-(Cytidine 5'-diphospho)-2-C-methyl-D-erythritol 2-phosphotransferase (EC 2.7.1.148), encoded by CU928158_2_1654.
- 2-phospho-4--cytidine5-diphospho-2-C-methyl-D-erythritol => CMP + 2-C-methyl-D-erythritol2-4-cyclodiphosphate in the cytosol. 2-Phospho-4-(cytidine 5'-diphospho)-2-C-methyl-D-erythritol CMP-lyase (cyclizing) (EC 4.6.1.12), encoded by CU928158_2_295.
- 2-C-methyl-D-erythritol2-4-cyclodiphosphate + Protein dithiol => H2O + 1-Hydroxy-2-methyl-2-butenyl 4-diphosphate + Protein disulfide in the cytosol. (E)-4-hydroxy-3-methylbut-2-en-1-yl-diphosphate:protein-disulfide (EC 1.17.7.1), encoded by CU928158_2_602.
- H+ + NADPH + 1-Hydroxy-2-methyl-2-butenyl 4-diphosphate => H2O + NADP + Isopentenyldiphosphate in the cytosol. isopentenyl-diphosphate:NAD(P)+ oxidoreductase (EC 1.17.7.4), encoded by CU928158_2_20.
- Isopentenyldiphosphate <=> DMAPP in the cytosol. Isopentenyl-diphosphate delta3-delta2-isomerase (EC 5.3.3.2), encoded by CU928158_2_2685.
- H2O + NAD + DMAPP => H+ + NADH + 1-Hydroxy-2-methyl-2-butenyl 4-diphosphate in the cytosol. 1-hydroxy-2-methyl-2-(E)-butenyl 4-diphosphate reductase (dmpp) (EC 1.17.7.4), encoded by CU928158_2_20.
- H+ + NADPH + 1-Hydroxy-2-methyl-2-butenyl 4-diphosphate => H2O + NADP + DMAPP in the cytosol. dimethyallyl diphosphate:NADP+ oxidoreductase (EC 1.17.7.4), encoded by CU928158_2_20.
- H+ + NADH + 1-Hydroxy-2-methyl-2-butenyl 4-diphosphate => H2O + NAD + Isopentenyldiphosphate in the cytosol. isopentenyl-diphosphate:NAD+ oxidoreductase (EC 1.17.7.4), encoded by CU928158_2_20.
- 2 H+ + 2-C-methyl-D-erythritol2-4-cyclodiphosphate + 2 Reducedferredoxin => H2O + 1-Hydroxy-2-methyl-2-butenyl 4-diphosphate + 2 Oxidizedferredoxin in the cytosol. (E)-4-hydroxy-3-methylbut-2-enyl-diphosphate synthase (EC 1.17.7.3), encoded by CU928158_2_602.
- H+ + Pyruvate + Glyceraldehyde3-phosphate => CO2 + 1-deoxy-D-xylulose5-phosphate in the cytosol. 1-Deoxy-D-xylulose-5-phosphate pyruvate-lyase (carboxylating) (EC 2.2.1.7), encoded by CU928158_2_2474.
- NADP + 2-C-methyl-D-erythritol4-phosphate <=> H+ + NADPH + 1-deoxy-D-xylulose5-phosphate in the cytosol. 1-Deoxy-D-xylulose-5-phosphate isomeroreductase (EC 1.1.1.267), encoded by CU928158_2_188.
- Acetyl-CoA + dTDP-4-amino-4,6-dideoxy-D-galactose => H+ + CoA + dTDP-4-acetamido-4,6-dideoxy-D-galactose in the cytosol. dTDP-4-amino-4,6-dideoxy-D-glucose acetyltransferase (EC 2.3.1.39), encoded by CU928158_2_1736 or CU928158_2_295 or CU928158_2_3525.
- Isopentenyl phosphate <=> DMAP in the cytosol. Isopentenyl phosphate isomerase (EC 5.3.3.2), encoded by CU928158_2_2685.

Genes: CU928158_2_2685, CU928158_2_294, CU928158_2_1654, CU928158_2_2474, CU928158_2_295, CU928158_2_188, CU928158_2_20, CU928158_2_602, CU928158_2_1736, CU928158_2_3525